Cardiolipin Biosynthesis CL(20:4(5Z,8Z,11Z,14Z)/16:0/22:5(4Z,7Z,10Z,13Z,16Z)/20:2(11Z,14Z)) (SMP0233610)

Organism: Homo sapiens
Category: Metabolite Pathway / Metabolic

Summary
Cardiolipin (CL) is an important component of the inner mitochondrial membrane where it constitutes about 20% of the total lipid composition. It is essential for the optimal function of numerous enzymes that are involved in mitochondrial energy metabolism (Wikipedia). Cardiolipin biosynthesis occurs mainly in the mitochondria, but there also exists an alternative synthesis route for CDP-diacylglycerol that takes place in the endoplasmic reticulum. This second route may supplement this pathway. All membrane-localized enzymes are coloured dark green in the image. First, dihydroxyacetone phosphate (or glycerone phosphate) from glycolysis is used by the cytosolic enzyme glycerol-3-phosphate dehydrogenase [NAD(+)] to synthesize sn-glycerol 3-phosphate. Second, the mitochondrial outer membrane enzyme glycerol-3-phosphate acyltransferase esterifies an acyl-group to the sn-1 position of sn-glycerol 3-phosphate to form 1-acyl-sn-glycerol 3-phosphate (lysophosphatidic acid or LPA). Third, the enzyme 1-acyl-sn-glycerol-3-phosphate acyltransferase converts LPA into phosphatidic acid (PA or 1,2-diacyl-sn-glycerol 3-phosphate) by esterifying an acyl-group to the sn-2 position of the glycerol backbone. PA is then transferred to the inner mitochondrial membrane to continue cardiolipin synthesis. Fourth, magnesium-dependent phosphatidate cytidylyltransferase catalyzes the conversion of PA into CDP-diacylglycerol. Fifth, CDP-diacylglycerol--glycerol-3-phosphate 3-phosphatidyltransferase synthesizes phosphatidylglycerophosphate (PGP). Sixth, phosphatidylglycerophosphatase and protein-tyrosine phosphatase dephosphorylates PGP to form phosphatidylglycerol (PG). Last, cardiolipin synthase catalyzes the synthesis of cardiolipin by transferring a phosphatidyl group from a second CDP-diacylglycerol to PG. It requires a divalent metal cation cofactor.

Proteins
Glycerol-3-phosphate dehydrogenase [NAD(+)], cytoplasmic (GPD1, P21695); 1-Acyl-sn-glycerol-3-phosphate acyltransferase epsilon (AGPAT5, Q9NUQ2); Phosphatidate cytidylyltransferase 2 (CDS2, O95674); CDP-diacylglycerol--glycerol-3-phosphate 3-phosphatidyltransferase, mitochondrial (PGS1, Q32NB8); Phosphatidylglycerophosphatase and protein-tyrosine phosphatase 1 (PTPMT1, Q8WUK0); Cardiolipin synthase (CRLS1, Q9UJA2); Glycerol-3-phosphate acyltransferase

Genes in the diagram
GPAM

Metabolites
Arachidonyl-CoA; CDP-DG(20:4(5Z,8Z,11Z,14Z)/16:0); Coenzyme A; Cytidine monophosphate; Cytidine triphosphate; Dihydroxyacetone phosphate; Glycerol 3-phosphate; Hydrogen Ion; LysoPA(20:4(5Z,8Z,11Z,14Z)/0:0); NAD; NADH; PA(20:4(5Z,8Z,11Z,14Z)/16:0); PG(16:0/16:0); PGP(20:4(5Z,8Z,11Z,14Z)/16:0); Phosphate; Pyrophosphate; Water

Reactions among these elements
1. Cytidine triphosphate + PA(20:4(5Z,8Z,11Z,14Z)/16:0) => Pyrophosphate + CDP-DG(20:4(5Z,8Z,11Z,14Z)/16:0); catalyst: Phosphatidate cytidylyltransferase 2 (CDS2)
2. Dihydroxyacetone phosphate + NADH => Glycerol 3-phosphate + NAD; catalyst: Glycerol-3-phosphate dehydrogenase [NAD(+)], cytoplasmic (GPD1)
3. CDP-DG(20:4(5Z,8Z,11Z,14Z)/16:0) + Glycerol 3-phosphate => PGP(20:4(5Z,8Z,11Z,14Z)/16:0) + Cytidine monophosphate; catalyst: CDP-diacylglycerol--glycerol-3-phosphate 3-phosphatidyltransferase, mitochondrial (PGS1)
4. Arachidonyl-CoA + Glycerol 3-phosphate => Coenzyme A + LysoPA(20:4(5Z,8Z,11Z,14Z)/0:0); catalyst: Glycerol-3-phosphate acyltransferase (GPAM)

References
PMID 16678169, PMID 21173190, PMID 22409430, PMID 16460752, PMID 24549054, PMID 7772607, PMID 14702039, PMID 17974005